One subsystem of AGORA2 Enterococcus faecium UAA718, a genome-scale metabolic model of Enterococcus faecium UAA718, version 2.01: 157 reactions and 180 genes (part 1 of 2).

1. 1,2 diacylglycerol transport (extracellular to cytoplasm, n-C18:0)
   1,2-Diacyl-sn-glycerol (dioctadecanoyl, n-C18:0) [extracellular space] => 1,2-Diacyl-sn-glycerol (dioctadecanoyl, n-C18:0) [cytosol]

2. 1,5-Diaminopentane (cadaverine) export
   1,5-Diaminopentane [cytosol] => 1,5-Diaminopentane [extracellular space]

3. 2-Oxobutanoate transport via proton symport, reversible
   2-Oxobutanoate [extracellular space] + H+ [extracellular space] <=> 2-Oxobutanoate [cytosol] + H+ [cytosol]

4. Acetaldehyde Reversible Transport
   Acetaldehyde [extracellular space] <=> Acetaldehyde [cytosol]
   MetaNetX MNXR95212

5. N-acetylglucosamine transport via proton symport irreversible
   N-acetyl-D-glucosamine [extracellular space] + H+ [extracellular space] => N-acetyl-D-glucosamine [cytosol] + H+ [cytosol]

6. N-Acetyl-D-glucosamine transport via PEP:Pyr PTS, EC 2.7.1.69
   N-acetyl-D-glucosamine [extracellular space] + Phosphoenolpyruvate [cytosol] => N-acetyl-D-glucosamine 6-phosphate(2-) [cytosol] + Pyruvate [cytosol]
   Genes: (SK5_RS11645 or SK5_RS15740) and (SK5_RS11645 or SK5_RS15740) and unknown gene and SK5_RS08120
   MetaNetX MNXR81468

7. R acetoin diffusion
   (R)-Acetoin [extracellular space] <=> (R)-Acetoin [cytosol]

8. acetate transporter
   Acetate [extracellular space] <=> Acetate [cytosol]

9. Adenosine Transport Cnt3
   Adenosine [extracellular space] + H+ [extracellular space] <=> Adenosine [cytosol] + H+ [cytosol]
   MetaNetX MNXR491

10. Adenosylcobalamin transport via ABC system
   Adenosylcobalamin [extracellular space] + ATP [cytosol] + H2O [cytosol] => Adenosylcobalamin [cytosol] + ADP [cytosol] + H+ [cytosol] + phosphate [cytosol]
   Genes: 1157456.3.760_58.peg
   MetaNetX MNXR79875

11. L-alanyl-L-aspartate transport via ABC system
   L-alanyl-L-aspartate [extracellular space] + ATP [cytosol] + H2O [cytosol] => ADP [cytosol] + L-alanyl-L-aspartate [cytosol] + H+ [cytosol] + phosphate [cytosol]
   Genes: (SK5_RS04175 or SK5_RS06020 or SK5_RS13325) or (SK5_RS06030 or SK5_RS04185) or (SK5_RS04170 or SK5_RS06025) or (SK5_RS13510 or SK5_RS04190 or SK5_RS13305 or SK5_RS06045)
   MetaNetX MNXR66728

12. L-alanyl-L-glutamine transport via ABC system
   L-alanyl-L-glutamine [extracellular space] + ATP [cytosol] + H2O [cytosol] => ADP [cytosol] + L-alanyl-L-glutamine [cytosol] + H+ [cytosol] + phosphate [cytosol]
   Genes: (SK5_RS13325 or SK5_RS06020 or SK5_RS04175) or (SK5_RS04185 or SK5_RS06030) or (SK5_RS06025 or SK5_RS04170) or (SK5_RS06045 or SK5_RS04190 or SK5_RS13305 or SK5_RS13510)
   MetaNetX MNXR66733

13. L-alanyl-L-glutamate transport via ABC system
   L-alanyl-L-glutamate [extracellular space] + ATP [cytosol] + H2O [cytosol] => ADP [cytosol] + L-alanyl-L-glutamate [cytosol] + H+ [cytosol] + phosphate [cytosol]
   Genes: (SK5_RS04175 or SK5_RS06020 or SK5_RS13325) or (SK5_RS06030 or SK5_RS04185) or (SK5_RS04170 or SK5_RS06025) or (SK5_RS13305 or SK5_RS04190 or SK5_RS13510 or SK5_RS06045)
   MetaNetX MNXR27782

14. L-alanylglycine transport via ABC system
   L-alanylglycine [extracellular space] + ATP [cytosol] + H2O [cytosol] => ADP [cytosol] + L-alanylglycine [cytosol] + H+ [cytosol] + phosphate [cytosol]
   Genes: (SK5_RS04175 or SK5_RS06020 or SK5_RS13325) or (SK5_RS06030 or SK5_RS04185) or (SK5_RS04170 or SK5_RS06025) or (SK5_RS06045 or SK5_RS04190 or SK5_RS13305 or SK5_RS13510)
   MetaNetX MNXR66734

15. L-alanyl-L-histidine transport via ABC system
   L-alanyl-L-histidine [extracellular space] + ATP [cytosol] + H2O [cytosol] => ADP [cytosol] + L-alanyl-L-histidine [cytosol] + H+ [cytosol] + phosphate [cytosol]
   Genes: (SK5_RS04175 or SK5_RS13325 or SK5_RS06020) or (SK5_RS04185 or SK5_RS06030) or (SK5_RS04170 or SK5_RS06025) or (SK5_RS06045 or SK5_RS13305 or SK5_RS04190 or SK5_RS13510)
   MetaNetX MNXR66735

16. L-alanyl-L-leucine transport via ABC system
   L-alanyl-L-leucine [extracellular space] + ATP [cytosol] + H2O [cytosol] => ADP [cytosol] + L-alanyl-L-leucine [cytosol] + H+ [cytosol] + phosphate [cytosol]
   Genes: (SK5_RS13325 or SK5_RS06020 or SK5_RS04175) or (SK5_RS04185 or SK5_RS06030) or (SK5_RS04170 or SK5_RS06025) or (SK5_RS06045 or SK5_RS04190 or SK5_RS13305 or SK5_RS13510)
   MetaNetX MNXR66736

17. Transport of Alanine via Pat4
   L-alanine [extracellular space] <=> L-alanine [cytosol]
   Genes: 1157456.3.164.peg or 1157456.3.321.peg or 1157456.3.2479.peg

18. L-alanyl-L-threonine transport via ABC system
   L-alanyl-L-threonine [extracellular space] + ATP [cytosol] + H2O [cytosol] => ADP [cytosol] + L-alanyl-L-threonine [cytosol] + H+ [cytosol] + phosphate [cytosol]
   Genes: (SK5_RS13325 or SK5_RS06020 or SK5_RS04175) or (SK5_RS04185 or SK5_RS06030) or (SK5_RS04170 or SK5_RS06025) or (SK5_RS06045 or SK5_RS13510 or SK5_RS13305 or SK5_RS04190)
   MetaNetX MNXR79909

19. arbutin transport via PEP:Pyr PTS
   Arbutin [extracellular space] + Phosphoenolpyruvate [cytosol] => Arbutin 6-phosphate [cytosol] + Pyruvate [cytosol]
   Genes: (SK5_RS10655 or SK5_RS05290) and (SK5_RS05290 or SK5_RS10655) and SK5_RS08120 and unknown gene and (SK5_RS10655 or SK5_RS05290)
   MetaNetX MNXR27756

20. L-arabinose transport via ABC system, EC 3.6.3.17
   L-arabinose [extracellular space] + ATP [cytosol] + H2O [cytosol] => ADP [cytosol] + L-arabinose [cytosol] + H+ [cytosol] + phosphate [cytosol]
   Genes: (SK5_RS12140 and SK5_RS12145 and SK5_RS12150) or SK5_RS05970 or SK5_RS14890 or SK5_RS14885 or SK5_RS14880
   MetaNetX MNXR774

21. L-arabinose transport via proton symport
   L-arabinose [extracellular space] + H+ [extracellular space] <=> L-arabinose [cytosol] + H+ [cytosol]
   Genes: SK5_RS06340
   MetaNetX MNXR775

22. L arginine transport in via proton symport
   L-arginine [extracellular space] + H+ [extracellular space] => L-arginine [cytosol] + H+ [cytosol]
   MetaNetX MNXR786

23. Y+Lat2 Utilized Transport
   L-arginine [extracellular space] + Ornithine [cytosol] <=> L-arginine [cytosol] + Ornithine [extracellular space]
   Genes: 1157456.3.1080.peg or 1157456.3.2468.peg or 1157456.3.2547.peg
   MetaNetX MNXR30738

24. arsenobetaine transport in via ABC system
   Arsenobetaine [extracellular space] + ATP [cytosol] + H2O [cytosol] => ADP [cytosol] + Arsenobetaine [cytosol] + H+ [cytosol] + phosphate [cytosol]
   Genes: SK5_RS06845 and SK5_RS06840 and SK5_RS06840
   MetaNetX MNXR79898

25. Biotin transport via ABC system
   ATP [cytosol] + Biotin [extracellular space] + H2O [cytosol] => ADP [cytosol] + Biotin [cytosol] + H+ [cytosol] + phosphate [cytosol]
   Genes: 1157456.3.142_16.peg
   MetaNetX MNXR27598

26. Calcium transport via proton antiport, irreversible
   calcium(2+) [extracellular space] + H+ [cytosol] => calcium(2+) [cytosol] + H+ [extracellular space]
   MetaNetX MNXR1036

27. cadmium transport out via ABC system, EC 3.6.3.3, 3.6.3.46
   ATP [cytosol] + Cadmium [cytosol] + H2O [cytosol] => ADP [cytosol] + Cadmium [extracellular space] + H+ [cytosol] + phosphate [cytosol]
   Genes: SK5_RS09235 or SK5_RS09240 or SK5_RS09260 or SK5_RS07980 or SK5_RS14740
   MetaNetX MNXR19981

28. cadmium transport out via antiport, reversible
   Cadmium [cytosol] + H+ [extracellular space] + potassium [extracellular space] <=> Cadmium [extracellular space] + H+ [cytosol] + potassium [cytosol]
   Genes: SK5_RS08220
   MetaNetX MNXR79902

29. potassium transport via uniport reversible (facilitated diffusion)
   potassium [extracellular space] <=> potassium [cytosol]
   MetaNetX MNXR3189

30. potassium proton antiporter irreversible
   H+ [extracellular space] + potassium [cytosol] => H+ [cytosol] + potassium [extracellular space]
   Genes: (SK5_RS10015 or SK5_RS06195) or SK5_RS08240

31. Zinc transport out via antiport
   H+ [extracellular space] + potassium [extracellular space] + Zinc [cytosol] <=> H+ [cytosol] + potassium [cytosol] + Zinc [extracellular space]
   Genes: SK5_RS08220
   MetaNetX MNXR27629

32. zinc transport via ABC system, EC 3.6.3.5
   ATP [cytosol] + H2O [cytosol] + Zinc [extracellular space] => ADP [cytosol] + H+ [cytosol] + phosphate [cytosol] + Zinc [cytosol]
   Genes: SK5_RS11445 and SK5_RS11450 and SK5_RS11440
   MetaNetX MNXR5385

33. cellobiose transport via PEPPyr PTS
   cellobiose [extracellular space] + Phosphoenolpyruvate [cytosol] => 6-Phospho-beta-D-glucosyl-(1,4)-D-glucose [cytosol] + Pyruvate [cytosol]
   Genes: ((SK5_RS12175 or SK5_RS15725 or SK5_RS15640 or SK5_RS06740 or SK5_RS17300 or SK5_RS05090 or SK5_RS08455 or SK5_RS05070) and (SK5_RS12185 or SK5_RS05085 or SK5_RS08460 or SK5_RS17305)) or (SK5_RS05080 or SK5_RS09755 or SK5_RS17295 or SK5_RS12195 or SK5_RS08465)
   MetaNetX MNXR66727

34. L-cysteinylglycine transport via ABC system
   ATP [cytosol] + L-cysteinylglycine [extracellular space] + H2O [cytosol] => ADP [cytosol] + L-cysteinylglycine [cytosol] + H+ [cytosol] + phosphate [cytosol]
   Genes: (SK5_RS06020 or SK5_RS13325 or SK5_RS04175) or (SK5_RS06030 or SK5_RS04185) or (SK5_RS04170 or SK5_RS06025) or (SK5_RS06045 or SK5_RS13510 or SK5_RS13305 or SK5_RS04190)
   MetaNetX MNXR1130

35. choline transport via ABC system
   ATP [cytosol] + Choline [extracellular space] + H2O [cytosol] => ADP [cytosol] + Choline [cytosol] + H+ [cytosol] + phosphate [cytosol]
   Genes: SK5_RS04605 and SK5_RS04610 and SK5_RS04600 and SK5_RS04615
   MetaNetX MNXR1145

36. choline transport via proton symport, reversible
   Choline [extracellular space] + H+ [extracellular space] <=> Choline [cytosol] + H+ [cytosol]
   Genes: SK5_RS06185 or SK5_RS11865
   MetaNetX MNXR1146

37. Choline ABC transport
   ATP [cytosol] + Choline sulfate [extracellular space] + H2O [cytosol] => ADP [cytosol] + Choline sulfate [cytosol] + H+ [cytosol] + phosphate [cytosol]
   Genes: SK5_RS04615 and SK5_RS04600 and SK5_RS04610 and SK5_RS04605
   MetaNetX MNXR1157

38. CO2 Transporter via Diffusion
   CO2 [extracellular space] <=> CO2 [cytosol]
   MetaNetX MNXR96810

39. cobalt transport in/out via permease (no H+)
   Co2+ [cytosol] <=> Co2+ [extracellular space]
   Genes: SK5_RS08585
   MetaNetX MNXR82021

40. L-carnitine transport via ABC system
   ATP [cytosol] + L-Carnitine [extracellular space] + H2O [cytosol] => ADP [cytosol] + L-Carnitine [cytosol] + H+ [cytosol] + phosphate [cytosol]
   Genes: SK5_RS04600 and SK5_RS04610 and SK5_RS04605 and SK5_RS04615
   MetaNetX MNXR93923

41. Crotono-betaine ABC transport
   ATP [cytosol] + crotonobetaine [extracellular space] + H2O [cytosol] => ADP [cytosol] + crotonobetaine [cytosol] + H+ [cytosol] + phosphate [cytosol]
   Genes: SK5_RS06840 and SK5_RS06845 and SK5_RS06840
   MetaNetX MNXR1315

42. D-Alanine Transport via Proton Symport
   D-alanine [extracellular space] + H+ [extracellular space] <=> D-alanine [cytosol] + H+ [cytosol]
   Genes: (SK5_RS04415 or SK5_RS05145) or (unknown gene and (SK5_RS05145 or SK5_RS04415))
   MetaNetX MNXR97135

43. Gemcitabine (2,2-difluorodeoxycytidine) Purine nucleoside ABC transporter
   ATP [cytosol] + Gemcitabine [extracellular space] + H2O [cytosol] => ADP [cytosol] + Gemcitabine [cytosol] + H+ [cytosol] + phosphate [cytosol]

44. 2,2-Difluorodeoxyuridine export
   2,2-Difluorodeoxyuridine [cytosol] => 2,2-Difluorodeoxyuridine [extracellular space]

45. L-Dopa/Dopamine antiport
   L-dopa [extracellular space] + Dopamine [cytosol] <=> L-dopa [cytosol] + Dopamine [extracellular space]
   Genes: 1157456.3.320.peg or 1157456.3.385.peg

46. L-Dopa/Dopamine antiport via Na+ and proton
   L-dopa [extracellular space] + Dopamine [cytosol] + H+ [cytosol] + Sodium [extracellular space] <=> L-dopa [cytosol] + Dopamine [extracellular space] + H+ [extracellular space] + Sodium [cytosol]
   Genes: 1157456.3.386.peg

47. Deoxyribose transport via ABC system
   ATP [cytosol] + 2-deoxy-D-ribose [extracellular space] + H2O [cytosol] => ADP [cytosol] + 2-deoxy-D-ribose [cytosol] + H+ [cytosol] + phosphate [cytosol]
   Genes: unknown gene and SK5_RS05635 and unknown genes
   MetaNetX MNXR53371

48. d_Serine transport via proton symport
   H+ [extracellular space] + D-serine [extracellular space] <=> H+ [cytosol] + D-serine [cytosol]
   Genes: SK5_RS05145 or SK5_RS04415
   MetaNetX MNXR1803

49. D-Lactate Transport via Proton Symport
   H+ [extracellular space] + D-lactate [extracellular space] <=> H+ [cytosol] + D-lactate [cytosol]
   MetaNetX MNXR97838

50. ethanol reversible transport via proton symport
   Ethanol [extracellular space] + H+ [extracellular space] <=> Ethanol [cytosol] + H+ [cytosol]

51. iron (II) transport via ABC system
   ATP [cytosol] + Fe2+ [extracellular space] + H2O [cytosol] => ADP [cytosol] + Fe2+ [cytosol] + H+ [cytosol] + phosphate [cytosol]
   Genes: SK5_RS06860
   MetaNetX MNXR2211

52. iron (III) transport via ABC system, EC 3.6.3.30
   ATP [cytosol] + Fe3+ [extracellular space] + H2O [cytosol] => ADP [cytosol] + Fe3+ [cytosol] + H+ [cytosol] + phosphate [cytosol]
   MetaNetX MNXR2227

53. Ferrichrome transport via ABC module
   ATP [cytosol] + Ferrichrome [extracellular space] + H2O [cytosol] => ADP [cytosol] + Ferrichrome [cytosol] + H+ [cytosol] + phosphate [cytosol]
   Genes: SK5_RS04235 and SK5_RS04225 and SK5_RS04240
   MetaNetX MNXR2233

54. formate transport in via proton symport
   Formate [extracellular space] + H+ [extracellular space] <=> Formate [cytosol] + H+ [cytosol]
   Genes: SK5_RS04325
   MetaNetX MNXR2278

55. D-fructose transport via PEP:Pyr PTS
   D-Fructose [extracellular space] + Phosphoenolpyruvate [cytosol] => D-Fructose 1-phosphate [cytosol] + Pyruvate [cytosol]
   Genes: (SK5_RS16605 or SK5_RS08895 or SK5_RS08900) and SK5_RS08120 and (SK5_RS08895 or SK5_RS16605) and unknown gene and (SK5_RS08895 or SK5_RS16605)
   MetaNetX MNXR82881

56. Transport of D-Fructose via Uniport
   D-Fructose [extracellular space] <=> D-Fructose [cytosol]
   MetaNetX MNXR99663

57. Galactitol transport via PEP:Pyr PTS
   galactitol [extracellular space] + Phosphoenolpyruvate [cytosol] => Galactitol 1-phosphate [cytosol] + Pyruvate [cytosol]
   Genes: unknown genes and SK5_RS08120 and unknown genes
   MetaNetX MNXR2532

58. D-galactose transport via ABC system, EC 3.6.3.17
   ATP [cytosol] + D-Galactose [extracellular space] + H2O [cytosol] => ADP [cytosol] + D-Galactose [cytosol] + H+ [cytosol] + phosphate [cytosol]
   MetaNetX MNXR50923

59. Galactose Transport (Uniport)
   D-Galactose [extracellular space] <=> D-Galactose [cytosol]
   MetaNetX MNXR100025

60. D-Galactose Transport via Proton Symport
   D-Galactose [extracellular space] + 2 H+ [extracellular space] => D-Galactose [cytosol] + 2 H+ [cytosol]
   Genes: SK5_RS06340

61. D-glucosamine transport via PEP:Pyr PTS
   D-Glucosamine [extracellular space] + Phosphoenolpyruvate [cytosol] => D-Glucosamine 6-phosphate [cytosol] + Pyruvate [cytosol]
   Genes: unknown gene and SK5_RS08120
   MetaNetX MNXR2545

62. gbbtn[c] ABC transport
   ATP [cytosol] + gamma-butyrobetaine [extracellular space] + H2O [cytosol] => ADP [cytosol] + gamma-butyrobetaine [cytosol] + H+ [cytosol] + phosphate [cytosol]
   Genes: SK5_RS06840 and SK5_RS06845 and SK5_RS06840
   MetaNetX MNXR93926

63. D-glucose transport via ABC system, EC 3.6.3.17
   ATP [cytosol] + D-glucose [extracellular space] + H2O [cytosol] => ADP [cytosol] + D-glucose [cytosol] + H+ [cytosol] + phosphate [cytosol]
   Genes: (SK5_RS12140 and SK5_RS12145 and SK5_RS12150) or SK5_RS05970
   MetaNetX MNXR93922

64. D-glucose transport via PEP:Pyr PTS
   D-glucose [extracellular space] + Phosphoenolpyruvate [cytosol] => D-Glucose 6-phosphate [cytosol] + Pyruvate [cytosol]
   Genes: unknown genes and SK5_RS08120 and unknown genes or ((SK5_RS05480 or SK5_RS17260) and (SK5_RS05480 or SK5_RS17260))
   MetaNetX MNXR93928

65. L-glutamine transport via ABC system, EC 3.6.3.21
   ATP [cytosol] + L-glutamine [extracellular space] + H2O [cytosol] => ADP [cytosol] + L-glutamine [cytosol] + H+ [cytosol] + phosphate [cytosol]
   Genes: SK5_RS14560 and unknown gene and SK5_RS16460
   MetaNetX MNXR2704

66. 4-aminobutyrate/glutamate antiport
   4-Aminobutanoate [cytosol] + L-glutamate [extracellular space] <=> 4-Aminobutanoate [extracellular space] + L-glutamate [cytosol]
   Genes: SK5_RS04895
   MetaNetX MNXR31598

67. Glycyl-L-asparagine transport via ABC system
   ATP [cytosol] + Glycyl-L-asparagine [extracellular space] + H2O [cytosol] => ADP [cytosol] + Glycyl-L-asparagine [cytosol] + H+ [cytosol] + phosphate [cytosol]
   Genes: (SK5_RS06020 or SK5_RS13325 or SK5_RS04175) or (SK5_RS04185 or SK5_RS06030) or (SK5_RS06025 or SK5_RS04170) or (SK5_RS13305 or SK5_RS04190 or SK5_RS13510 or SK5_RS06045)
   MetaNetX MNXR66738

68. Glycyl-L-aspartate transport via ABC system
   ATP [cytosol] + Glycyl-L-aspartate [extracellular space] + H2O [cytosol] => ADP [cytosol] + Glycyl-L-aspartate [cytosol] + H+ [cytosol] + phosphate [cytosol]
   Genes: (SK5_RS04175 or SK5_RS06020 or SK5_RS13325) or (SK5_RS04185 or SK5_RS06030) or (SK5_RS04170 or SK5_RS06025) or (SK5_RS06045 or SK5_RS13510 or SK5_RS13305 or SK5_RS04190)
   MetaNetX MNXR66732

69. Glycine betaine transport via ABC system
   ATP [cytosol] + glycine betaine [extracellular space] + H2O [cytosol] => ADP [cytosol] + glycine betaine [cytosol] + H+ [cytosol] + phosphate [cytosol]
   Genes: (SK5_RS06840 and SK5_RS06845 and SK5_RS06840) or SK5_RS15155 or SK5_RS15160 or SK5_RS06845
   MetaNetX MNXR2744

70. Gly-Cys ABC transporter
   ATP [cytosol] + Gly-Cys [extracellular space] + H2O [cytosol] => ADP [cytosol] + Gly-Cys [cytosol] + H+ [cytosol] + phosphate [cytosol]
   Genes: (SK5_RS04175 or SK5_RS06020 or SK5_RS13325) or (SK5_RS04185 or SK5_RS06030) or (SK5_RS04170 or SK5_RS06025) or (SK5_RS06045 or SK5_RS13305 or SK5_RS04190 or SK5_RS13510)
   MetaNetX MNXR29608

71. Glycerol Transport via Channel
   Glycerol [cytosol] <=> Glycerol [extracellular space]
   Genes: SK5_RS04280 or SK5_RS05335
   MetaNetX MNXR100343

72. Glycyl-L-glutamine transport via ABC system
   ATP [cytosol] + Glycyl-L-glutamine [extracellular space] + H2O [cytosol] => ADP [cytosol] + Glycyl-L-glutamine [cytosol] + H+ [cytosol] + phosphate [cytosol]
   Genes: (SK5_RS04175 or SK5_RS13325 or SK5_RS06020) or (SK5_RS06030 or SK5_RS04185) or (SK5_RS06025 or SK5_RS04170) or (SK5_RS13510 or SK5_RS04190 or SK5_RS13305 or SK5_RS06045)
   MetaNetX MNXR66739

73. Glycyl-L-glutamate transport via ABC system
   ATP [cytosol] + Glycyl-L-glutamate [extracellular space] + H2O [cytosol] => ADP [cytosol] + Glycyl-L-glutamate [cytosol] + H+ [cytosol] + phosphate [cytosol]
   Genes: (SK5_RS04175 or SK5_RS13325 or SK5_RS06020) or (SK5_RS04185 or SK5_RS06030) or (SK5_RS04170 or SK5_RS06025) or (SK5_RS13305 or SK5_RS04190 or SK5_RS13510 or SK5_RS06045)
   MetaNetX MNXR66729

74. Transport of Glycylleucine by the Apical Pept1 Amino Acid Transporters
   Glycylleucine [extracellular space] + H+ [extracellular space] => Glycylleucine [cytosol] + H+ [cytosol]
   Genes: (SK5_RS13325 or SK5_RS06020 or SK5_RS04175) or (SK5_RS04185 or SK5_RS06030) or (SK5_RS06025 or SK5_RS04170) or (SK5_RS04190 or SK5_RS13305 or SK5_RS13510 or SK5_RS06045)
   MetaNetX MNXR100350

75. Glycyl-L-methionine transport via ABC system
   ATP [cytosol] + Glycyl-L-methionine [extracellular space] + H2O [cytosol] => ADP [cytosol] + Glycyl-L-methionine [cytosol] + H+ [cytosol] + phosphate [cytosol]
   Genes: (SK5_RS04175 or SK5_RS13325 or SK5_RS06020) or (SK5_RS06030 or SK5_RS04185) or (SK5_RS06025 or SK5_RS04170) or (SK5_RS04190 or SK5_RS13305 or SK5_RS13510 or SK5_RS06045)
   MetaNetX MNXR66730

Subsystem: Transport, extracellular